Lysine degradation in Actinomadura chibensis
Subsystem of 392828.3 (emmamglass/ProbioticsAndWomensHealth), a genome-scale metabolic model of Actinomadura chibensis. It holds 12 reactions and 24 genes.
The model file names no subsystems; reactions are grouped by the subsystem or pathway that their identifiers have in BiGG, VMH, KEGG or MetaCyc, so a group may be only a fragment of its pathway.
Identifiers like six:BSY16_5815 are KEGG genes, often of other species, which seem to stand in for this genome's matching genes.

1. glutarate-semialdehyde:NAD+ oxidoreductase, EC 1.2.1.20
   5-Oxopentanoate + H2O + NAD ⇌ Glutarate + NADH + 2 H+  (cytosol)
   Genes: six:BSY16_5815 or kphy:AOZ06_30280 or pfla:Pflav_083900 or actw:F7P10_25465 or actw:F7P10_41340 or bpe:BP0919 or src:M271_39180

2. 3-hydroxyacyl CoA reductase, EC 1.3.1.38, 1.3.1.86
   NADP + Butyryl-CoA ⇌ NADPH + H+ + Crotonyl-CoA  (cytosol)
   Genes: actw:F7P10_21870 or srw:TUE45_01107

3. 4-Trimethylammoniobutanoate,2-oxoglutarate:oxygen oxidoreductase (3-hydroxylating), EC 1.14.11.1
   gamma-butyrobetaine + O2 + 2-Oxoglutarate → D-Carnitine + CO2 + Succinate  (cytosol)
   Genes: bsem:WJ12_31340 or kal:KALB_3391

4. D-2,6-Diaminohexanoic acid 5,6-aminomutase, EC 5.4.3.4
   D-Lysine ⇌ 2,5-Diaminohexanoate  (cytosol)
   Genes: tcu:Tcur_2347 or kfl:Kfla_3602

5. 2,5-Diaminohexanoate:NAD+ oxidoreductase (deaminating), EC 1.4.1.12
   2,5-Diaminohexanoate + H2O + NAD ⇌ 2-Amino-5-oxohexanoate + NADH + NH3 + H+  (cytosol)
   Genes: mdu:MDUV_00200 or sbh:SBI_01547 or toc:Toce_1489 or sro:Sros_4248 or actw:F7P10_32295 or sphd:HY78_15135

6. 2,5-Diaminohexanoate:NADP+ oxidoreductase (deaminating), EC 1.4.1.12
   H2O + NADP + 2,5-Diaminohexanoate ⇌ NADPH + NH3 + H+ + 2-Amino-5-oxohexanoate  (cytosol)
   Genes: mdu:MDUV_00200 or sbh:SBI_01547 or toc:Toce_1489 or sro:Sros_4248 or actw:F7P10_32295 or sphd:HY78_15135

7. L-Lysine 2,3-aminomutase, EC 5.4.3.2
   L-Lysine ⇌ L-beta-Lysine  (cytosol)
   Genes: tcu:Tcur_2339 or shl:Shal_2954

8. (3S)-3,6-Diaminohexanoate 5,6-aminomutase, EC 5.4.3.3
   L-beta-Lysine ⇌ (3S,5S)-3,5-Diaminocaproate  (cytosol)
   Genes: tcu:Tcur_2347 or kfl:Kfla_3602

9. L-erythro-3,5-diaminohexanoate:NAD+ oxidoreductase (deaminating), EC 1.4.1.11
   H2O + NAD + (3S,5S)-3,5-Diaminocaproate ⇌ (S)-5-Amino-3-oxohexanoate + NADH + NH3 + H+  (cytosol)
   Genes: tcu:Tcur_2340

10. L-lysine 6-monooxygenase (NADPH), EC 1.14.13.59
   NADPH + O2 + L-Lysine → N6-Hydroxy-L-lysine + H2O + NADP  (cytosol)
   Genes: stsi:A4E84_35470

11. L-3-Aminobutyryl-CoA ammonia-lyase, EC 4.3.1.14
   L-3-Aminobutyryl-CoA → NH3 + Crotonyl-CoA  (cytosol)
   Genes: vma:VAB18032_20390

12. L-2-Aminoadipate-6-Semialdehyde:Nadp+ 6-Oxidoreductase
   H2O + NADP + Allysine ⇌ NADPH + 2 H+ + L-2-Aminoadipate  (cytosol)

Genes: six:BSY16_5815, kphy:AOZ06_30280, pfla:Pflav_083900, actw:F7P10_25465, actw:F7P10_41340, bpe:BP0919, src:M271_39180, mdu:MDUV_00200, sbh:SBI_01547, toc:Toce_1489, sro:Sros_4248, actw:F7P10_32295, sphd:HY78_15135, actw:F7P10_21870, srw:TUE45_01107, bsem:WJ12_31340, kal:KALB_3391, tcu:Tcur_2347, kfl:Kfla_3602, tcu:Tcur_2339, shl:Shal_2954, stsi:A4E84_35470, tcu:Tcur_2340, vma:VAB18032_20390